Citrobacter_youngae_Metacyc (JunGeng/Microbiota-D3): pyrimidine deoxyribonucleotide phosphorylation
Organism: Citrobacter youngae
4 reactions and 4 genes.

reaction | equation | compartment | EC | gene rule | PMID
DTMPKI-RXN: thymidylate kinase;dTMP kinase | ATP + dTMP → ADP + dTDP | system | 2.7.4.12, 2.7.4.13, 2.7.4.9 | WP_124022140.1 | -
DTDPKIN-RXN: dTDP kinase | ATP + dTDP → ADP + dTTP | system | 2.7.4.6 | adk [WP_003021773.1] or ndk [WP_003037710.1] | -
RXN-7913: dCMP kinase | ATP + dCMP → ADP + dCDP | system | 2.7.4.25, 2.7.4.14, 2.7.4.13 | cmk [WP_005123561.1] | -
DCDPKIN-RXN: dCDP kinase | ATP + dCDP → ADP + dCTP | system | 2.7.4.6 | adk [WP_003021773.1] or ndk [WP_003037710.1] | -

Genes: WP_124022140.1, adk, ndk, cmk